THIAZOLE-SYN-GS1 in an organism or community that the file does not name
Subsystem of gapseq_com (YunliEricHsieh/IMIC), a genome-scale metabolic model of an organism or community that the file does not name. It holds 4 reactions and 7 genes.
The model file names no subsystems; reactions are grouped by the subsystem or pathway that their identifiers have in BiGG, VMH, KEGG or MetaCyc, so a group may be only a fragment of its pathway.

1. 1-Deoxy-D-xylulose-5-phosphate pyruvate-lyase (carboxylating) (MNXR153417_c8)
   H+-c0 + Pyruvate-c0 + Glyceraldehyde3-phosphate-c0 → CO2-c0 + 1-deoxy-D-xylulose5-phosphate-c0  (c 8)
   Genes: HLX50_05355 or HLX50_09775 or HLX50_10420 or HLX50_18945 or HLX50_19225

2. thiazole synthase (MNXR178013_c8)
   Iminoglycine-c0 + 1-deoxy-D-xylulose5-phosphate-c0 + Thiocarboxyadenylated-ThiS-Proteins-c0 → 2-[(2R,5Z)-2-Carboxy-4-methylthiazol-5(2H)-ylidene]ethyl phosphate-c0 + 2 H2O-c0 + Thi-S-c0  (c 8)
   Genes: HLX50_07270

3. RXN-9787.c (MNXR177585_c8)
   L-Cysteine-c0 + ThiI-L-cysteine-c0 → L-Alanine-c0 + ThiI-S-sulfanylcysteine-c0  (c 8)

4. RXN-9788.c (MNXR177586_c8)
   2 Reducedferredoxin-c0 + ThiI-S-sulfanylcysteine-c0 + Adenylated-ThiS-Proteins-c0 → 2 Oxidizedferredoxin-c0 + AMP-c0 + ThiI-L-cysteine-c0 + Thiocarboxyadenylated-ThiS-Proteins-c0  (c 8)
   Genes: HLX50_21355